One subsystem of AGORA2 Streptococcus pneumoniae GA47597, a genome-scale metabolic model of Streptococcus pneumoniae GA47597, version 2.01: 6 reactions and 5 genes.

- dCMP + H2O + H+ <-> dUMP + Ammonium in the cytosol. DCMP Deaminase (EC 3.5.4.12), encoded by CN37_RS06285.
- Deoxycytidine + H2O + H+ -> Deoxyuridine + Ammonium in the cytosol. Deoxycytidine Deaminase (EC 3.5.4.5), encoded by CN37_RS06715.
- dUTP + H2O -> dUMP + H+ + Diphosphate in the cytosol. DUTP Diphosphatase (EC 3.6.1.-, 3.6.1.23, 3.6.1.9), encoded by CN37_RS03255.
- Cytidine + H2O + H+ -> Ammonium + Uridine in the cytosol. Cytidine Deaminase (EC 3.5.4.5), encoded by CN37_RS06715.
- phosphate + Uridine <-> alpha-D-Ribose 1-phosphate + uracil in the cytosol. Pyrimidine-Nucleoside Phosphorylase (Uracil) (EC 2.4.2.2, 2.4.2.3), encoded by CN37_RS06705 or CN37_RS03495.
- cytosine + alpha-D-Ribose 1-phosphate <-> Cytidine + phosphate in the cytosol. pyrimidine nucleoside phosphorylase cytosine (EC 2.4.2.2), encoded by CN37_RS06705.

Genes: CN37_RS06715, CN37_RS06285, CN37_RS03255, CN37_RS06705, CN37_RS03495

Subsystem: Pyrimidine catabolism